Citrate cycle (TCA cycle) in Alkaliphilus metalliredigens QYMF
Subsystem of KBase model GCF_000016985.1, a genome-scale metabolic model of Alkaliphilus metalliredigens QYMF. It holds 6 reactions and 7 genes.
The model file names no subsystems; reactions are grouped by the subsystem or pathway that their identifiers have in BiGG, VMH, KEGG or MetaCyc, so a group may be only a fragment of its pathway.

1. Succinate:CoA ligase (ADP-forming) (rxn00285_c0), EC 6.2.1.5
   ATP + CoA + Succinate <=> ADP + Phosphate + Succinyl-CoA  (cytosol)
   Genes: AMET_RS02435 and AMET_RS02440

2. succinyl-CoA:enzyme N6-(dihydrolipoyl)lysine S-succinyltransferase (rxn01872_c0), EC 2.3.1.61
   Succinyl-CoA + Dihydrolipoamide <=> CoA + S-Succinyldihydrolipoamide  (cytosol)
   Genes: AMET_RS07095

3. Isocitrate:NAD+ oxidoreductase (decarboxylating) (rxn00505_c0), EC 1.1.1.286, 1.1.1.41
   NAD + Isocitrate => NADH + CO2 + 2-Oxoglutarate  (cytosol)
   Genes: AMET_RS06520

4. (S)-malate hydro-lyase (fumarate-forming) (rxn00799_c0), EC 4.2.1.2
   L-Malate <=> H2O + Fumarate  (cytosol)
   Genes: AMET_RS16770 and AMET_RS16765

5. isocitrate hydro-lyase (cis-aconitate-forming) (rxn01388_c0), EC 4.2.1.3
   Isocitrate <=> H2O + cis-Aconitate  (cytosol)
   Genes: AMET_RS06525

6. citrate hydro-lyase (cis-aconitate-forming) (rxn00974_c0), EC 4.2.1.3, 4.2.1.4
   Citrate <=> H2O + cis-Aconitate  (cytosol)
   Genes: AMET_RS06525

Genes: AMET_RS07095, AMET_RS02435, AMET_RS02440, AMET_RS06520, AMET_RS16770, AMET_RS16765, AMET_RS06525